# Cardiolipin Biosynthesis CL(8:0/14:0/18:0/18:0) (SMP0674287)

Organism: Rattus norvegicus
Category: Metabolite Pathway / Metabolic
Propagated by homology from SMP0230227

## Description
Cardiolipin (CL) is an important component of the inner mitochondrial membrane where it constitutes about 20% of the total lipid composition. It is essential for the optimal function of numerous enzymes that are involved in mitochondrial energy metabolism (Wikipedia). Cardiolipin biosynthesis occurs mainly in the mitochondria, but there also exists an alternative synthesis route for CDP-diacylglycerol that takes place in the endoplasmic reticulum. This second route may supplement this pathway. All membrane-localized enzymes are coloured dark green in the image. First, dihydroxyacetone phosphate (or glycerone phosphate) from glycolysis is used by the cytosolic enzyme glycerol-3-phosphate dehydrogenase [NAD(+)] to synthesize sn-glycerol 3-phosphate. Second, the mitochondrial outer membrane enzyme glycerol-3-phosphate acyltransferase esterifies an acyl-group to the sn-1 position of sn-glycerol 3-phosphate to form 1-acyl-sn-glycerol 3-phosphate (lysophosphatidic acid or LPA). Third, the enzyme 1-acyl-sn-glycerol-3-phosphate acyltransferase converts LPA into phosphatidic acid (PA or 1,2-diacyl-sn-glycerol 3-phosphate) by esterifying an acyl-group to the sn-2 position of the glycerol backbone. PA is then transferred to the inner mitochondrial membrane to continue cardiolipin synthesis. Fourth, magnesium-dependent phosphatidate cytidylyltransferase catalyzes the conversion of PA into CDP-diacylglycerol. Fifth, CDP-diacylglycerol--glycerol-3-phosphate 3-phosphatidyltransferase synthesizes phosphatidylglycerophosphate (PGP). Sixth, phosphatidylglycerophosphatase and protein-tyrosine phosphatase dephosphorylates PGP to form phosphatidylglycerol (PG). Last, cardiolipin synthase catalyzes the synthesis of cardiolipin by transferring a phosphatidyl group from a second CDP-diacylglycerol to PG. It requires a divalent metal cation cofactor.

## References
PMID 15057822, PMID 22673903, PMID 15489334, PMID 15632090